Flavonoid, isoflavonoid, and polyphenol metabolism in Actinobacillus pleuropneumoniae serovar 1 str 4074
Subsystem of AGORA2 Actinobacillus pleuropneumoniae serovar 1 str 4074, a genome-scale metabolic model of Actinobacillus pleuropneumoniae serovar 1 str 4074, version 2.01. It holds 21 reactions and 17 genes.

1. S-Adenosyl-L-methionine:zymosterol C-methyltransferase (AMZMT)
   S-Adenosyl-L-methionine + zymosterol <-> S-Adenosyl-L-homocysteine + Fecosterol + H+  (cytosol)
   Genes: APPSER1_RS00655 or DRF63_RS00610

2. S-Adenosyl-L-methionine: Cycloartenol Methyltransferase (CARTNLMT)
   S-Adenosyl-L-methionine + Cycloartenol <-> 24-Methylenecycloartanol + S-Adenosyl-L-homocysteine + H+  (cytosol)
   Genes: APPSER1_RS00655 or DRF63_RS00610

3. S-Adenosyl-L-methionine:cytochrome-c-L-lysine N6-methyltransferase (CCLYSMT)
   Protein N6,N6-dimethyl-L-lysine + S-Adenosyl-L-methionine <-> Protein N6,N6,N6-trimethyl-L-lysine + S-Adenosyl-L-homocysteine  (cytosol)
   Genes: APPSER1_RS01495

4. S-Adenosyl-L-methionine:calmodulin-L-lysine N6-methyltransferase (CLYSMT)
   S-Adenosyl-L-methionine + Calmodulin L-lysine <-> S-Adenosyl-L-homocysteine + Calmodulin N6-methyl-L-lysine + H+  (cytosol)
   Genes: APPSER1_RS01495

5. Deoxylimonate A-ring-lactonohydrolase (DOLH)
   Deoxylimonate + H2O <-> Deoxylimononic acid D-ring-lactone + H+  (cytosol)
   Genes: APPSER1_RS05785 or APPSER1_RS05790

6. hydroxycinnamoyl-CoA:anthocyanidin 3,5-diglucoside 5-O-glucoside-6-O-hydroxycinnamoyltransferase (HCCOAHCLT)
   Caffeoyl-CoA + Pelargonidin 3,5-di-beta-D-glucoside <-> CoA + H+ + Pelargonidin 3-glucoside 5-caffeoylglucoside  (cytosol)
   Genes: APPSER1_RS03160

7. hydroxycinnamoyl-CoA:anthocyanidin 3,5-diglucoside 5-O-glucoside-6-O-hydroxycinnamoyltransferase (HCCOAHCMLT)
   Caffeoyl-CoA + Delphinidin 3,5-diglucoside <-> CoA + Delphinidin 3-glucoside 5-caffoyl-glucoside + H+  (cytosol)
   Genes: APPSER1_RS03160

8. hydroxycinnamoyl-CoA:anthocyanidin 3,5-diglucoside 5-O-glucoside-6-O-hydroxycinnamoyltransferase (HCCOAHCT)
   4-coumaroyl-CoA(4-) + Pelargonidin 3,5-di-beta-D-glucoside <-> Pelargonidin 3-O-beta-D-glucoside 5-O-(6-coumaroyl-beta-D-glucoside) + CoA  (cytosol)
   Genes: APPSER1_RS03160

9. hydroxycinnamoyl-CoA:anthocyanidin 3,5-diglucoside 5-O-glucoside-6-O-hydroxycinnamoyltransferase (HCLCOAHCT)
   4-coumaroyl-CoA(4-) + Delphinidin 3,5-diglucoside <-> Delphinidin 3-O-beta-D-glucoside 5-O-(6-coumaroyl-beta-D-glucoside) + CoA  (cytosol)
   Genes: APPSER1_RS03160

10. hydroxycinnamoyl-CoA:anthocyanidin 3,5-diglucoside 5-O-glucoside-6-O-hydroxycinnamoyltransferase (HCMLCOAHCLT)
   Caffeoyl-CoA + Cyanin <-> Cyanidin 3-glucoside 5-caffeoylglucoside + CoA + H+  (cytosol)
   Genes: APPSER1_RS03160

11. hydroxycinnamoyl-CoA:anthocyanidin 3,5-diglucoside 5-O-glucoside-6-O-hydroxycinnamoyltransferase (HCMLCOAHCT)
   4-coumaroyl-CoA(4-) + Cyanin <-> Cyanidin 3-O-beta-D-glucoside 5-O-(6-coumaroyl-beta-D-glucoside) + CoA  (cytosol)
   Genes: APPSER1_RS03160

12. Malonyl-CoA:anthranilate N-malonyltransferase (MCOAMT)
   anthranilate + Malonyl-CoA <-> CoA + N-Malonylanthranilate  (cytosol)
   Genes: APPSER1_RS09870 or dapD

13. (R)-mandelate:NAD+ 2-oxidoreductase (MNDLTOR)
   NAD+ + (R)-Mandelate <-> Benzoylformate + H+ + NADH  (cytosol)
   Genes: DRF63_RS06660 or asd or APPSER1_RS00095 or APPSER1_RS06575

14. quercetin:oxygen 2,3-oxidoreductase (decyclizing) (QRCTNOR)
   O2 + Quercetin <-> 2-Protocatechoylphloroglucinolcarboxylate + carbon monoxide  (cytosol)
   Genes: DRF63_RS08160

15. (R)-(+)-Citronellal:NAD+ Oxidoreductase (RCTRNLOR)
   H2O + NAD+ + (R)-(+)-Citronellal <-> Citronellate + 2 H+ + NADH  (cytosol)
   Genes: APPSER1_RS00095 or APPSER1_RS06575 or asd or DRF63_RS06660

16. (S)-(-)-Citronellal:NAD+ Oxidoreductase (SCTRNLOR)
   H2O + NAD+ + (S)-3,7-Dimethyloct-6-enal <-> Citronellate + 2 H+ + NADH  (cytosol)
   Genes: APPSER1_RS00095 or APPSER1_RS06575 or DRF63_RS06660 or asd

17. UDPglucose:trans-cinnamate beta-D-glucosyltransferase (TCNMTGT)
   trans-Cinnamate + UDPglucose <-> trans-Cinnamoyl beta-D-glucoside + UDP  (cytosol)
   Genes: wecG

18. thiomorpholine-3-carboxylate:NADP+ 5,6-oxidoreductase (TMCOR)
   NADP+ + Thiomorpholine 3-carboxylate <-> 3,4-Dehydrothiomorpholine-3-carboxylate + H+ + NADPH  (cytosol)
   Genes: DRF63_RS10865

19. thiomorpholine-3-carboxylate:NAD+ 5,6-oxidoreductase (TMRPNCOR)
   NAD+ + Thiomorpholine 3-carboxylate <-> 3,4-Dehydrothiomorpholine-3-carboxylate + H+ + NADH  (cytosol)
   Genes: DRF63_RS10865

20. violaxanthin-neoxanthin isomerase (epoxide-opening) (VXNTHNNI)
   Violaxanthin <-> Neoxanthin  (cytosol)
   Genes: APPSER1_RS04380 or DRF63_RS01190

21. violaxanthin-neoxanthin isomerase (epoxide-opening) (VXTHNNXI)
   9-cis-Neoxanthin <-> 9-cis-Violaxanthin  (cytosol)
   Genes: APPSER1_RS04380 or DRF63_RS01190